One subsystem of Generated by homology with MetaCyc database (JunGeng/Microbiota-D3), a genome-scale metabolic model of Fusobacterium mortiferum ATCC 9817: 5 reactions and 5 genes.

- ATP + formate + H4PteGlun <=> ADP + FORMYL-THF-GLU-N + phosphate in the system. formate--tetrahydrofolate ligase;formate:tetrahydrofolate ligase;formyltetrahydrofolate synthetase;formate:tetrahydropteroylpolyglutamate ligase;formate-tetrahydrofolate ligase (EC 6.3.4.3), encoded by C4N19_RS11480 [WP_005887043.1]. Rhea 20224; KEGG R00943.
- 5-10-METHENYL-THF-GLU-N + H2O <=> FORMYL-THF-GLU-N + H+ in the system. methenyl tetrahydrofolate cyclohydrolase;methenyltetrahydrofolate cyclohydrolase;5,10-methenyltetrahydrofolate 5-hydrolase (decyclizing);5,10-methenyl-tetrahydropteroyl-[gamma-Glu] 5-hydrolase (decyclizing) (EC 3.5.4.9), encoded by folD [WP_106991899.1]. Rhea 23703; KEGG R01655.
- formate + NADP+ <=> CO2 + NADPH in the system. NADP-dependent formate dehydrogenase (EC 1.17.1.10), encoded by C4N19_RS10325 [WP_005887454.1]. Rhea 12003; KEGG R00134.
- (-)CH2H4folate + NADH + H+ => 5-METHYL-THF-GLU-N + NAD+ in the system. 5,10-methylenetetrahydrofolate reductase;methylene tetrahydrofolate reductase (EC 1.5.1.20), encoded by metF [WP_005884601.1] or C4N19_RS02860 [WP_005886017.1]. KEGG R07168.
- (-)CH2H4folate + NADP+ <=> 5-10-METHENYL-THF-GLU-N + NADPH in the system. NADP-dependent methylene tetrahydrofolate dehydrogenase;NADP+-dependent methylenetetrahydrofolate dehydrogenase;NADP-dependent methylenetetrahydrofolate dehydrogenase;5,10-methylenetetrahydrofolate:NADP+ oxidoreductase (EC 1.5.1.5), encoded by folD [WP_106991899.1]. Rhea 22815; KEGG R01220.

Genes: C4N19_RS11480, C4N19_RS10325, metF, C4N19_RS02860, folD

Subsystem: reductive acetyl coenzyme A pathway I (homoacetogenic bacteria)